One subsystem of annotated_iML1515_irreversible_V0_AlterDfv2 (MauxFear/MAFBA), a genome-scale metabolic model of Escherichia coli str. K-12 substr. MG1655: 548 reactions and 8 genes (part 2 of 4).

reaction | equation | compartment | EC | gene rule | PMID
Taurine transport via diffusion (extracellular to periplasm) | Taurine [periplasm] -> Taurine [extracellular space] | several | - | phoE [b0241] or ompF [b0929] or ompN [b1377] or ompC [b2215] | -
L-threonine transport via diffusion (extracellular to periplasm) | L-Threonine [extracellular space] -> L-Threonine [periplasm] | several | - | phoE [b0241] or ompF [b0929] or ompN [b1377] or ompC [b2215] | -
L-threonine transport via diffusion (extracellular to periplasm) | L-Threonine [periplasm] -> L-Threonine [extracellular space] | several | - | phoE [b0241] or ompF [b0929] or ompN [b1377] or ompC [b2215] | -
Thymidine transport via diffusion (extracellular to periplasm) | Thymidine [extracellular space] -> Thymidine [periplasm] | several | - | phoE [b0241] or ompF [b0929] or ompN [b1377] or ompC [b2215] | -
Thymidine transport via diffusion (extracellular to periplasm) | Thymidine [periplasm] -> Thymidine [extracellular space] | several | - | phoE [b0241] or ompF [b0929] or ompN [b1377] or ompC [b2215] | -
D-methionine transport via diffusion (extracellular to periplasm) | D-Methionine [extracellular space] -> D-Methionine [periplasm] | several | - | phoE [b0241] or ompF [b0929] or ompN [b1377] or ompC [b2215] | -
D-methionine transport via diffusion (extracellular to periplasm) | D-Methionine [periplasm] -> D-Methionine [extracellular space] | several | - | phoE [b0241] or ompF [b0929] or ompN [b1377] or ompC [b2215] | -
L-methionine transport via diffusion (extracellular to periplasm) | L-Methionine [extracellular space] -> L-Methionine [periplasm] | several | - | phoE [b0241] or ompF [b0929] or ompN [b1377] or ompC [b2215] | -
L-methionine transport via diffusion (extracellular to periplasm) | L-Methionine [periplasm] -> L-Methionine [extracellular space] | several | - | phoE [b0241] or ompF [b0929] or ompN [b1377] or ompC [b2215] | -
Mannitol transport via diffusion (extracellular to periplasm) | D-Mannitol [extracellular space] -> D-Mannitol [periplasm] | several | - | ompN [b1377] or ompC [b2215] or phoE [b0241] or ompF [b0929] | -
Mannitol transport via diffusion (extracellular to periplasm) | D-Mannitol [periplasm] -> D-Mannitol [extracellular space] | several | - | ompN [b1377] or ompC [b2215] or phoE [b0241] or ompF [b0929] | -
Nicotinic acid transport via diffusion (extracellular to periplasm) | Nicotinate [extracellular space] -> Nicotinate [periplasm] | several | - | phoE [b0241] or ompF [b0929] or ompN [b1377] or ompC [b2215] | -
Nicotinic acid transport via diffusion (extracellular to periplasm) | Nicotinate [periplasm] -> Nicotinate [extracellular space] | several | - | phoE [b0241] or ompF [b0929] or ompN [b1377] or ompC [b2215] | -
Butyrate transport via diffusion (extracellular to periplasm) | Butyrate (n-C4:0) [extracellular space] -> Butyrate (n-C4:0) [periplasm] | several | - | phoE [b0241] or ompF [b0929] or ompN [b1377] or ompC [b2215] | -
Butyrate transport via diffusion (extracellular to periplasm) | Butyrate (n-C4:0) [periplasm] -> Butyrate (n-C4:0) [extracellular space] | several | - | phoE [b0241] or ompF [b0929] or ompN [b1377] or ompC [b2215] | -
Choline transport via diffusion (extracellular to periplasm) | Choline [extracellular space] -> Choline [periplasm] | several | - | phoE [b0241] or ompF [b0929] or ompN [b1377] or ompC [b2215] | -
Choline transport via diffusion (extracellular to periplasm) | Choline [periplasm] -> Choline [extracellular space] | several | - | phoE [b0241] or ompF [b0929] or ompN [b1377] or ompC [b2215] | -
L-carnitine transport via diffusion (extracellular to periplasm) | L-Carnitine [extracellular space] -> L-Carnitine [periplasm] | several | - | phoE [b0241] or ompF [b0929] or ompN [b1377] or ompC [b2215] | -
L-carnitine transport via diffusion (extracellular to periplasm) | L-Carnitine [periplasm] -> L-Carnitine [extracellular space] | several | - | phoE [b0241] or ompF [b0929] or ompN [b1377] or ompC [b2215] | -
Deoxyinosine transport via diffusion (extracellular to periplasm) | Deoxyinosine [extracellular space] -> Deoxyinosine [periplasm] | several | - | phoE [b0241] or ompF [b0929] or ompN [b1377] or ompC [b2215] | -
Deoxyinosine transport via diffusion (extracellular to periplasm) | Deoxyinosine [periplasm] -> Deoxyinosine [extracellular space] | several | - | phoE [b0241] or ompF [b0929] or ompN [b1377] or ompC [b2215] | -
Dimethyl sulfide transport via diffusion (extracellular to periplasm) | Dimethyl sulfide [extracellular space] -> Dimethyl sulfide [periplasm] | several | - | phoE [b0241] or ompF [b0929] or ompN [b1377] or ompC [b2215] | -
Dimethyl sulfide transport via diffusion (extracellular to periplasm) | Dimethyl sulfide [periplasm] -> Dimethyl sulfide [extracellular space] | several | - | phoE [b0241] or ompF [b0929] or ompN [b1377] or ompC [b2215] | -
Cytosine transport via diffusion (extracellular to periplasm) | Cytosine [extracellular space] -> Cytosine [periplasm] | several | - | phoE [b0241] or ompF [b0929] or ompN [b1377] or ompC [b2215] | -
Cytosine transport via diffusion (extracellular to periplasm) | Cytosine [periplasm] -> Cytosine [extracellular space] | several | - | phoE [b0241] or ompF [b0929] or ompN [b1377] or ompC [b2215] | -
Cyanate transport via diffusion (extracellular to periplasm) | Cyanate [extracellular space] -> Cyanate [periplasm] | several | - | ompC [b2215] or phoE [b0241] or ompF [b0929] or ompN [b1377] | -
Cyanate transport via diffusion (extracellular to periplasm) | Cyanate [periplasm] -> Cyanate [extracellular space] | several | - | ompC [b2215] or phoE [b0241] or ompF [b0929] or ompN [b1377] | -
L-cysteine transport via diffusion (extracellular to periplasm) | L-Cysteine [extracellular space] -> L-Cysteine [periplasm] | several | - | phoE [b0241] or ompF [b0929] or ompN [b1377] or ompC [b2215] | -
L-cysteine transport via diffusion (extracellular to periplasm) | L-Cysteine [periplasm] -> L-Cysteine [extracellular space] | several | - | phoE [b0241] or ompF [b0929] or ompN [b1377] or ompC [b2215] | -
Cytidine transport via diffusion (extracellular to periplasm) | Cytidine [extracellular space] -> Cytidine [periplasm] | several | - | phoE [b0241] or ompF [b0929] or ompN [b1377] or ompC [b2215] | -
Cytidine transport via diffusion (extracellular to periplasm) | Cytidine [periplasm] -> Cytidine [extracellular space] | several | - | phoE [b0241] or ompF [b0929] or ompN [b1377] or ompC [b2215] | -
Decanoate transport via diffusion (extracellular to periplasm) | Decanoate (n-C10:0) [extracellular space] -> Decanoate (n-C10:0) [periplasm] | several | - | phoE [b0241] or ompF [b0929] or ompN [b1377] or ompC [b2215] | -
Decanoate transport via diffusion (extracellular to periplasm) | Decanoate (n-C10:0) [periplasm] -> Decanoate (n-C10:0) [extracellular space] | several | - | phoE [b0241] or ompF [b0929] or ompN [b1377] or ompC [b2215] | -
Deoxyguanosine transport via diffusion (extracellular to periplasm) | Deoxyguanosine [extracellular space] -> Deoxyguanosine [periplasm] | several | - | phoE [b0241] or ompF [b0929] or ompN [b1377] or ompC [b2215] | -
Deoxyguanosine transport via diffusion (extracellular to periplasm) | Deoxyguanosine [periplasm] -> Deoxyguanosine [extracellular space] | several | - | phoE [b0241] or ompF [b0929] or ompN [b1377] or ompC [b2215] | -
Lactose transport via diffusion (extracellular to periplasm) | Lactose [extracellular space] -> Lactose [periplasm] | several | - | phoE [b0241] or ompF [b0929] or ompN [b1377] or ompC [b2215] | -
Lactose transport via diffusion (extracellular to periplasm) | Lactose [periplasm] -> Lactose [extracellular space] | several | - | phoE [b0241] or ompF [b0929] or ompN [b1377] or ompC [b2215] | -
L-leucine transport via diffusion (extracellular to periplasm) | L-Leucine [extracellular space] -> L-Leucine [periplasm] | several | - | phoE [b0241] or ompF [b0929] or ompN [b1377] or ompC [b2215] | -
L-leucine transport via diffusion (extracellular to periplasm) | L-Leucine [periplasm] -> L-Leucine [extracellular space] | several | - | phoE [b0241] or ompF [b0929] or ompN [b1377] or ompC [b2215] | -
L-lysine transport via diffusion (extracellular to periplasm) | L-Lysine [extracellular space] -> L-Lysine [periplasm] | several | - | phoE [b0241] or ompF [b0929] or ompN [b1377] or ompC [b2215] | -
L-lysine transport via diffusion (extracellular to periplasm) | L-Lysine [periplasm] -> L-Lysine [extracellular space] | several | - | phoE [b0241] or ompF [b0929] or ompN [b1377] or ompC [b2215] | -
L-Lyxose transport via diffusion (extracellular to periplasm) | L-Lyxose [extracellular space] -> L-Lyxose [periplasm] | several | - | phoE [b0241] or ompF [b0929] or ompN [b1377] or ompC [b2215] | -
L-Lyxose transport via diffusion (extracellular to periplasm) | L-Lyxose [periplasm] -> L-Lyxose [extracellular space] | several | - | phoE [b0241] or ompF [b0929] or ompN [b1377] or ompC [b2215] | -
D-mannose transport via diffusion (extracellular to periplasm) | D-Mannose [extracellular space] -> D-Mannose [periplasm] | several | - | phoE [b0241] or ompF [b0929] or ompN [b1377] or ompC [b2215] | -
D-mannose transport via diffusion (extracellular to periplasm) | D-Mannose [periplasm] -> D-Mannose [extracellular space] | several | - | phoE [b0241] or ompF [b0929] or ompN [b1377] or ompC [b2215] | -
Mannose 6-phosphate transport via diffusion (extracellular to periplasm) | D-Mannose 6-phosphate [extracellular space] -> D-Mannose 6-phosphate [periplasm] | several | - | ompC [b2215] or phoE [b0241] or ompF [b0929] or ompN [b1377] | -
Mannose 6-phosphate transport via diffusion (extracellular to periplasm) | D-Mannose 6-phosphate [periplasm] -> D-Mannose 6-phosphate [extracellular space] | several | - | ompC [b2215] or phoE [b0241] or ompF [b0929] or ompN [b1377] | -
Melibiose transport via diffusion (extracellular to periplasm) | Melibiose [extracellular space] -> Melibiose [periplasm] | several | - | phoE [b0241] or ompF [b0929] or ompN [b1377] or ompC [b2215] | -
Melibiose transport via diffusion (extracellular to periplasm) | Melibiose [periplasm] -> Melibiose [extracellular space] | several | - | phoE [b0241] or ompF [b0929] or ompN [b1377] or ompC [b2215] | -
Dimethyl sulfoxide transport via diffusion (extracellular to periplasm) | Dimethyl sulfoxide [extracellular space] -> Dimethyl sulfoxide [periplasm] | several | - | phoE [b0241] or ompF [b0929] or ompN [b1377] or ompC [b2215] | -
Dimethyl sulfoxide transport via diffusion (extracellular to periplasm) | Dimethyl sulfoxide [periplasm] -> Dimethyl sulfoxide [extracellular space] | several | - | phoE [b0241] or ompF [b0929] or ompN [b1377] or ompC [b2215] | -
D-fructose transport via diffusion (extracellular to periplasm) | D-Fructose [extracellular space] -> D-Fructose [periplasm] | several | - | phoE [b0241] or ompF [b0929] or ompN [b1377] or ompC [b2215] | -
D-fructose transport via diffusion (extracellular to periplasm) | D-Fructose [periplasm] -> D-Fructose [extracellular space] | several | - | phoE [b0241] or ompF [b0929] or ompN [b1377] or ompC [b2215] | -
L-fucose transport via diffusion (extracellular to periplasm) | L-Fucose [extracellular space] -> L-Fucose [periplasm] | several | - | phoE [b0241] or ompF [b0929] or ompN [b1377] or ompC [b2215] | -
L-fucose transport via diffusion (extracellular to periplasm) | L-Fucose [periplasm] -> L-Fucose [extracellular space] | several | - | phoE [b0241] or ompF [b0929] or ompN [b1377] or ompC [b2215] | -
Fumarate transport via diffusion (extracellular to periplasm) | Fumarate [extracellular space] -> Fumarate [periplasm] | several | - | phoE [b0241] or ompF [b0929] or ompN [b1377] or ompC [b2215] | -
Fumarate transport via diffusion (extracellular to periplasm) | Fumarate [periplasm] -> Fumarate [extracellular space] | several | - | phoE [b0241] or ompF [b0929] or ompN [b1377] or ompC [b2215] | -
Iron (II) transport via diffusion (extracellular to periplasm) | Fe2+ [extracellular space] -> Fe2+ [periplasm] | several | - | ompN [b1377] or ompC [b2215] or phoE [b0241] or ompF [b0929] | -
Iron (II) transport via diffusion (extracellular to periplasm) | Fe2+ [periplasm] -> Fe2+ [extracellular space] | several | - | ompN [b1377] or ompC [b2215] or phoE [b0241] or ompF [b0929] | -
NMN transport via diffusion (extracellular to periplasm) | NMN [extracellular space] -> NMN [periplasm] | several | - | phoE [b0241] or ompF [b0929] or ompN [b1377] or ompC [b2215] | -
NMN transport via diffusion (extracellular to periplasm) | NMN [periplasm] -> NMN [extracellular space] | several | - | phoE [b0241] or ompF [b0929] or ompN [b1377] or ompC [b2215] | -
Nitrite transport via diffusion (extracellular to periplasm) | Nitrite [extracellular space] -> Nitrite [periplasm] | several | - | phoE [b0241] or ompF [b0929] or ompN [b1377] or ompC [b2215] | -
Nitrite transport via diffusion (extracellular to periplasm) | Nitrite [periplasm] -> Nitrite [extracellular space] | several | - | phoE [b0241] or ompF [b0929] or ompN [b1377] or ompC [b2215] | -
Trimethylamine transport via diffusion (extracellular to periplasm) | Trimethylamine [extracellular space] -> Trimethylamine [periplasm] | several | - | phoE [b0241] or ompF [b0929] or ompN [b1377] or ompC [b2215] | -
Trimethylamine transport via diffusion (extracellular to periplasm) | Trimethylamine [periplasm] -> Trimethylamine [extracellular space] | several | - | phoE [b0241] or ompF [b0929] or ompN [b1377] or ompC [b2215] | -
Trimethylamine N-oxide transport via diffusion (extracellular to periplasm) | Trimethylamine N-oxide [extracellular space] -> Trimethylamine N-oxide [periplasm] | several | - | phoE [b0241] or ompF [b0929] or ompN [b1377] or ompC [b2215] | -
Trimethylamine N-oxide transport via diffusion (extracellular to periplasm) | Trimethylamine N-oxide [periplasm] -> Trimethylamine N-oxide [extracellular space] | several | - | phoE [b0241] or ompF [b0929] or ompN [b1377] or ompC [b2215] | -
Trehalose transport via diffusion (extracellular to periplasm) | Trehalose [extracellular space] -> Trehalose [periplasm] | several | - | phoE [b0241] or ompF [b0929] or ompN [b1377] or ompC [b2215] | -
Trehalose transport via diffusion (extracellular to periplasm) | Trehalose [periplasm] -> Trehalose [extracellular space] | several | - | phoE [b0241] or ompF [b0929] or ompN [b1377] or ompC [b2215] | -
L-tryptophan transport via diffusion (extracellular to periplasm) | L-Tryptophan [extracellular space] -> L-Tryptophan [periplasm] | several | - | phoE [b0241] or ompF [b0929] or ompN [b1377] or ompC [b2215] | -
L-tryptophan transport via diffusion (extracellular to periplasm) | L-Tryptophan [periplasm] -> L-Tryptophan [extracellular space] | several | - | phoE [b0241] or ompF [b0929] or ompN [b1377] or ompC [b2215] | -
Thiosulfate transport via diffusion (extracellular to periplasm) | Thiosulfate [extracellular space] -> Thiosulfate [periplasm] | several | - | phoE [b0241] or ompF [b0929] or ompN [b1377] or ompC [b2215] | -
Thiosulfate transport via diffusion (extracellular to periplasm) | Thiosulfate [periplasm] -> Thiosulfate [extracellular space] | several | - | phoE [b0241] or ompF [b0929] or ompN [b1377] or ompC [b2215] | -
L-tyrosine transport via diffusion (extracellular to periplasm) | L-Tyrosine [extracellular space] -> L-Tyrosine [periplasm] | several | - | phoE [b0241] or ompF [b0929] or ompN [b1377] or ompC [b2215] | -
L-tyrosine transport via diffusion (extracellular to periplasm) | L-Tyrosine [periplasm] -> L-Tyrosine [extracellular space] | several | - | phoE [b0241] or ompF [b0929] or ompN [b1377] or ompC [b2215] | -
Uracil transport via diffusion (extracellular to periplasm) | Uracil [extracellular space] -> Uracil [periplasm] | several | - | phoE [b0241] or ompF [b0929] or ompN [b1377] or ompC [b2215] | -
Uracil transport via diffusion (extracellular to periplasm) | Uracil [periplasm] -> Uracil [extracellular space] | several | - | phoE [b0241] or ompF [b0929] or ompN [b1377] or ompC [b2215] | -
Urea transport via diffusion (extracellular to periplasm) | Urea [extracellular space] -> Urea [periplasm] | several | - | phoE [b0241] or ompF [b0929] or ompN [b1377] or ompC [b2215] | -
Urea transport via diffusion (extracellular to periplasm) | Urea [periplasm] -> Urea [extracellular space] | several | - | phoE [b0241] or ompF [b0929] or ompN [b1377] or ompC [b2215] | -
L-valine transport via diffusion (extracellular to periplasm) | L-Valine [extracellular space] -> L-Valine [periplasm] | several | - | phoE [b0241] or ompF [b0929] or ompN [b1377] or ompC [b2215] | -
L-valine transport via diffusion (extracellular to periplasm) | L-Valine [periplasm] -> L-Valine [extracellular space] | several | - | phoE [b0241] or ompF [b0929] or ompN [b1377] or ompC [b2215] | -
Xanthine transport via diffusion (extracellular to periplasm) | Xanthine [extracellular space] -> Xanthine [periplasm] | several | - | phoE [b0241] or ompF [b0929] or ompN [b1377] or ompC [b2215] | -
Xanthine transport via diffusion (extracellular to periplasm) | Xanthine [periplasm] -> Xanthine [extracellular space] | several | - | phoE [b0241] or ompF [b0929] or ompN [b1377] or ompC [b2215] | -
D-xylose transport via diffusion (extracellular to periplasm) | D-Xylose [extracellular space] -> D-Xylose [periplasm] | several | - | phoE [b0241] or ompF [b0929] or ompN [b1377] or ompC [b2215] | -
D-xylose transport via diffusion (extracellular to periplasm) | D-Xylose [periplasm] -> D-Xylose [extracellular space] | several | - | phoE [b0241] or ompF [b0929] or ompN [b1377] or ompC [b2215] | -
4-aminobutyrate transport via diffusion (extracellular to periplasm) | 4-Aminobutanoate [extracellular space] -> 4-Aminobutanoate [periplasm] | several | - | phoE [b0241] or ompF [b0929] or ompN [b1377] or ompC [b2215] | -
4-aminobutyrate transport via diffusion (extracellular to periplasm) | 4-Aminobutanoate [periplasm] -> 4-Aminobutanoate [extracellular space] | several | - | phoE [b0241] or ompF [b0929] or ompN [b1377] or ompC [b2215] | -
23cAMP transport via diffusion (extracellular to periplasm) | 2',3'-Cyclic AMP [extracellular space] -> 2',3'-Cyclic AMP [periplasm] | several | - | phoE [b0241] or ompF [b0929] or ompN [b1377] or ompC [b2215] | -
23cAMP transport via diffusion (extracellular to periplasm) | 2',3'-Cyclic AMP [periplasm] -> 2',3'-Cyclic AMP [extracellular space] | several | - | phoE [b0241] or ompF [b0929] or ompN [b1377] or ompC [b2215] | -
23cCMP transport via diffusion (extracellular to periplasm) | 2',3'-Cyclic CMP [extracellular space] -> 2',3'-Cyclic CMP [periplasm] | several | - | phoE [b0241] or ompF [b0929] or ompN [b1377] or ompC [b2215] | -
23cCMP transport via diffusion (extracellular to periplasm) | 2',3'-Cyclic CMP [periplasm] -> 2',3'-Cyclic CMP [extracellular space] | several | - | phoE [b0241] or ompF [b0929] or ompN [b1377] or ompC [b2215] | -
23cUMP transport via diffusion (extracellular to periplasm) | 2',3'-Cyclic UMP [extracellular space] -> 2',3'-Cyclic UMP [periplasm] | several | - | phoE [b0241] or ompF [b0929] or ompN [b1377] or ompC [b2215] | -
23cUMP transport via diffusion (extracellular to periplasm) | 2',3'-Cyclic UMP [periplasm] -> 2',3'-Cyclic UMP [extracellular space] | several | - | phoE [b0241] or ompF [b0929] or ompN [b1377] or ompC [b2215] | -
23cGMP transport via diffusion (extracellular to periplasm) | 2',3'-Cyclic GMP [extracellular space] -> 2',3'-Cyclic GMP [periplasm] | several | - | phoE [b0241] or ompF [b0929] or ompN [b1377] or ompC [b2215] | -
23cGMP transport via diffusion (extracellular to periplasm) | 2',3'-Cyclic GMP [periplasm] -> 2',3'-Cyclic GMP [extracellular space] | several | - | phoE [b0241] or ompF [b0929] or ompN [b1377] or ompC [b2215] | -
3AMP transport via diffusion (extracellular to periplasm) | 3 AMP [extracellular space] -> 3 AMP [periplasm] | several | - | phoE [b0241] or ompF [b0929] or ompN [b1377] or ompC [b2215] | -
3AMP transport via diffusion (extracellular to periplasm) | 3 AMP [periplasm] -> 3 AMP [extracellular space] | several | - | phoE [b0241] or ompF [b0929] or ompN [b1377] or ompC [b2215] | -
3CMP transport via diffusion (extracellular to periplasm) | 3 CMP [extracellular space] -> 3 CMP [periplasm] | several | - | phoE [b0241] or ompF [b0929] or ompN [b1377] or ompC [b2215] | -
3CMP transport via diffusion (extracellular to periplasm) | 3 CMP [periplasm] -> 3 CMP [extracellular space] | several | - | phoE [b0241] or ompF [b0929] or ompN [b1377] or ompC [b2215] | -
Ethanesulfonate transport via diffusion (extracellular to periplasm) | Ethanesulfonate [extracellular space] -> Ethanesulfonate [periplasm] | several | - | phoE [b0241] or ompF [b0929] or ompN [b1377] or ompC [b2215] | -
Ethanesulfonate transport via diffusion (extracellular to periplasm) | Ethanesulfonate [periplasm] -> Ethanesulfonate [extracellular space] | several | - | phoE [b0241] or ompF [b0929] or ompN [b1377] or ompC [b2215] | -
Butanesulfonate transport via diffusion (extracellular to periplasm) | Butanesulfonate [extracellular space] -> Butanesulfonate [periplasm] | several | - | phoE [b0241] or ompF [b0929] or ompN [b1377] or ompC [b2215] | -
Butanesulfonate transport via diffusion (extracellular to periplasm) | Butanesulfonate [periplasm] -> Butanesulfonate [extracellular space] | several | - | phoE [b0241] or ompF [b0929] or ompN [b1377] or ompC [b2215] | -
Lipoate transport via diffusion (extracellular to periplasm) | Lipoate [extracellular space] -> Lipoate [periplasm] | several | - | ompN [b1377] or ompC [b2215] or ompF [b0929] or phoE [b0241] | -
Lipoate transport via diffusion (extracellular to periplasm) | Lipoate [periplasm] -> Lipoate [extracellular space] | several | - | ompN [b1377] or ompC [b2215] or ompF [b0929] or phoE [b0241] | -
Beta D-galactose transport via diffusion (extracellular to periplasm) | Beta D-Galactose [extracellular space] -> Beta D-Galactose [periplasm] | several | - | ompC [b2215] or phoE [b0241] or ompF [b0929] or ompN [b1377] | -
Beta D-galactose transport via diffusion (extracellular to periplasm) | Beta D-Galactose [periplasm] -> Beta D-Galactose [extracellular space] | several | - | ompC [b2215] or phoE [b0241] or ompF [b0929] or ompN [b1377] | -
Sulfoaceate transport via diffusion (extracellular to periplasm) | Sulfoacetate [extracellular space] -> Sulfoacetate [periplasm] | several | - | ompN [b1377] or ompC [b2215] or phoE [b0241] or ompF [b0929] | -
Sulfoaceate transport via diffusion (extracellular to periplasm) | Sulfoacetate [periplasm] -> Sulfoacetate [extracellular space] | several | - | ompN [b1377] or ompC [b2215] or phoE [b0241] or ompF [b0929] | -
Nitric oxide transport via diffusion (extracellular to periplasm) | Nitric oxide [extracellular space] -> Nitric oxide [periplasm] | several | - | phoE [b0241] or ompF [b0929] or ompN [b1377] or ompC [b2215] | -
Nitric oxide transport via diffusion (extracellular to periplasm) | Nitric oxide [periplasm] -> Nitric oxide [extracellular space] | several | - | phoE [b0241] or ompF [b0929] or ompN [b1377] or ompC [b2215] | -
Nitrious oxide transport via diffusion (extracellular to periplasm) | Nitrous oxide [extracellular space] -> Nitrous oxide [periplasm] | several | - | phoE [b0241] or ompF [b0929] or ompN [b1377] or ompC [b2215] | -
Nitrious oxide transport via diffusion (extracellular to periplasm) | Nitrous oxide [periplasm] -> Nitrous oxide [extracellular space] | several | - | phoE [b0241] or ompF [b0929] or ompN [b1377] or ompC [b2215] | -
Phenethylamine transport via diffusion (extracellular to periplasm) | Phenethylamine [extracellular space] -> Phenethylamine [periplasm] | several | - | phoE [b0241] or ompF [b0929] or ompN [b1377] or ompC [b2215] | -
Phenethylamine transport via diffusion (extracellular to periplasm) | Phenethylamine [periplasm] -> Phenethylamine [extracellular space] | several | - | phoE [b0241] or ompF [b0929] or ompN [b1377] or ompC [b2215] | -
Phenethylacetaldehyde transport via diffusion (extracellular to periplasm) | Phenylacetaldehyde [extracellular space] -> Phenylacetaldehyde [periplasm] | several | - | phoE [b0241] or ompF [b0929] or ompN [b1377] or ompC [b2215] | -
Phenethylacetaldehyde transport via diffusion (extracellular to periplasm) | Phenylacetaldehyde [periplasm] -> Phenylacetaldehyde [extracellular space] | several | - | phoE [b0241] or ompF [b0929] or ompN [b1377] or ompC [b2215] | -
Cyanide transport via diffusion (extracellular to periplasm) | Hydrogen cyanide [extracellular space] -> Hydrogen cyanide [periplasm] | several | - | phoE [b0241] or ompF [b0929] or ompN [b1377] or ompC [b2215] | -
Cyanide transport via diffusion (extracellular to periplasm) | Hydrogen cyanide [periplasm] -> Hydrogen cyanide [extracellular space] | several | - | phoE [b0241] or ompF [b0929] or ompN [b1377] or ompC [b2215] | -
Sulfite transport via diffusion (extracellular to periplasm) | Sulfite [extracellular space] -> Sulfite [periplasm] | several | - | phoE [b0241] or ompF [b0929] or ompN [b1377] or ompC [b2215] | -
Sulfite transport via diffusion (extracellular to periplasm) | Sulfite [periplasm] -> Sulfite [extracellular space] | several | - | phoE [b0241] or ompF [b0929] or ompN [b1377] or ompC [b2215] | -
Thiocyanate transport via diffusion (extracellular to periplasm) | Thiocyanate [extracellular space] -> Thiocyanate [periplasm] | several | - | phoE [b0241] or ompF [b0929] or ompN [b1377] or ompC [b2215] | -
Thiocyanate transport via diffusion (extracellular to periplasm) | Thiocyanate [periplasm] -> Thiocyanate [extracellular space] | several | - | phoE [b0241] or ompF [b0929] or ompN [b1377] or ompC [b2215] | -
L-methionine S-oxide diffusion (extracellular) | L-Methionine Sulfoxide [extracellular space] -> L-Methionine Sulfoxide [periplasm] | several | - | phoE [b0241] or ompF [b0929] or ompN [b1377] or ompC [b2215] | -
L-methionine S-oxide diffusion (extracellular) | L-Methionine Sulfoxide [periplasm] -> L-Methionine Sulfoxide [extracellular space] | several | - | phoE [b0241] or ompF [b0929] or ompN [b1377] or ompC [b2215] | -
L-methionine R-oxide diffusion (extracellular) | L-methionine-R-sulfoxide [extracellular space] -> L-methionine-R-sulfoxide [periplasm] | several | - | phoE [b0241] or ompF [b0929] or ompN [b1377] or ompC [b2215] | -
L-methionine R-oxide diffusion (extracellular) | L-methionine-R-sulfoxide [periplasm] -> L-methionine-R-sulfoxide [extracellular space] | several | - | phoE [b0241] or ompF [b0929] or ompN [b1377] or ompC [b2215] | -
3UMP transport via diffusion (extracellular to periplasm) | 3 UMP [extracellular space] -> 3 UMP [periplasm] | several | - | phoE [b0241] or ompF [b0929] or ompN [b1377] or ompC [b2215] | -
3UMP transport via diffusion (extracellular to periplasm) | 3 UMP [periplasm] -> 3 UMP [extracellular space] | several | - | phoE [b0241] or ompF [b0929] or ompN [b1377] or ompC [b2215] | -
3GMP transport via diffusion (extracellular to periplasm) | Guanosine 3 phosphate [extracellular space] -> Guanosine 3 phosphate [periplasm] | several | - | phoE [b0241] or ompF [b0929] or ompN [b1377] or ompC [b2215] | -
3GMP transport via diffusion (extracellular to periplasm) | Guanosine 3 phosphate [periplasm] -> Guanosine 3 phosphate [extracellular space] | several | - | phoE [b0241] or ompF [b0929] or ompN [b1377] or ompC [b2215] | -
Dopamine transport via diffusion (extracellular to periplasm) | Dopamine [extracellular space] -> Dopamine [periplasm] | several | - | phoE [b0241] or ompF [b0929] or ompN [b1377] or ompC [b2215] | -
Dopamine transport via diffusion (extracellular to periplasm) | Dopamine [periplasm] -> Dopamine [extracellular space] | several | - | phoE [b0241] or ompF [b0929] or ompN [b1377] or ompC [b2215] | -
4-hydroxyphenylacetaldehyde transport via diffusion (extracellular to periplasm) | 4-Hydroxyphenylacetaldehyde [extracellular space] -> 4-Hydroxyphenylacetaldehyde [periplasm] | several | - | phoE [b0241] or ompF [b0929] or ompN [b1377] or ompC [b2215] | -
4-hydroxyphenylacetaldehyde transport via diffusion (extracellular to periplasm) | 4-Hydroxyphenylacetaldehyde [periplasm] -> 4-Hydroxyphenylacetaldehyde [extracellular space] | several | - | phoE [b0241] or ompF [b0929] or ompN [b1377] or ompC [b2215] | -
Ethanolamine transport via diffusion (extracellular) | Ethanolamine [extracellular space] -> Ethanolamine [periplasm] | several | - | phoE [b0241] or ompF [b0929] or ompN [b1377] or ompC [b2215] | -
Ethanolamine transport via diffusion (extracellular) | Ethanolamine [periplasm] -> Ethanolamine [extracellular space] | several | - | phoE [b0241] or ompF [b0929] or ompN [b1377] or ompC [b2215] | -
Glycerophosphserine transport via diffusion (extracellular to periplasm) | Glycerophosphoserine [extracellular space] -> Glycerophosphoserine [periplasm] | several | - | phoE [b0241] or ompF [b0929] or ompN [b1377] or ompC [b2215] | -
Glycerophosphserine transport via diffusion (extracellular to periplasm) | Glycerophosphoserine [periplasm] -> Glycerophosphoserine [extracellular space] | several | - | phoE [b0241] or ompF [b0929] or ompN [b1377] or ompC [b2215] | -
N-acetyl-D-galactosamine 1-phosphate transport via diffusion (extracellular to periplasm) | N-Acetyl-D-galactosamine 1-phosphate [extracellular space] -> N-Acetyl-D-galactosamine 1-phosphate [periplasm] | several | - | phoE [b0241] or ompF [b0929] or ompN [b1377] or ompC [b2215] | -

Subsystem: Transport, Outer Membrane Porin